Pathway: Glyoxylate and dicarboxylate metabolism - Pontibacillus sp. ALD_SL1
KEGG pathway pona00630
Organism: Pontibacillus sp. ALD_SL1 (Prokaryotes > Bacteria > Bacilli > Pontibacillus)
Derived from the reference map by orthology, which does not show that the pathway is active here.
Only part of this genome's gene assignments is listed here.
Class: Metabolism > Carbohydrate metabolism

Glyoxylate cycle (module M00012, complete in this genome)
(1) Acetyl-CoA + Oxaloacetate <=> Citrate. Citrate + CoA <=> Acetyl-CoA + H2O + Oxaloacetate (R00351, EC 2.3.3.5). Catalysed by 2-methylcitrate synthase: citZ (IMZ31_14120).
(2) Citrate <=> cis-Aconitate. Citrate <=> cis-Aconitate + H2O (R01325, EC 4.2.1.3). Catalysed by aconitate hydratase A / 2-methylisocitrate dehydratase: acnA (IMZ31_09085).
(3) cis-Aconitate <=> Isocitrate. Isocitrate <=> cis-Aconitate + H2O (R01900, EC 4.2.1.3). Catalysed by aconitate hydratase A / 2-methylisocitrate dehydratase: acnA.
(4) Isocitrate => Glyoxylate. Isocitrate <=> Succinate + Glyoxylate (R00479, EC 4.1.3.1). Catalysed by isocitrate/methylisocitrate lyase: aceA (IMZ31_01685).
(5) Acetyl-CoA + Glyoxylate <=> (S)-Malate. (S)-Malate + CoA <=> Acetyl-CoA + H2O + Glyoxylate (R00472, EC 2.3.3.9). Catalysed by malate synthase: aceB (IMZ31_01690).
(6) (S)-Malate <=> Oxaloacetate. (S)-Malate + NAD+ <=> Oxaloacetate + NADH + H+ (R00342, EC 1.1.1.37). Catalysed by malate dehydrogenase: mdh (IMZ31_14110).

Further reactions
Acetyl-CoA => Acetoacetyl-CoA. 2 Acetyl-CoA <=> CoA + Acetoacetyl-CoA (R00238, EC 2.3.1.9). Catalysed by acetyl-CoA C-acetyltransferase: IMZ31_17710.
(R)-Methylmalonyl-CoA <=> Succinyl-CoA (R00833, EC 5.4.99.2). Catalysed by methylmalonyl-CoA mutase, N-terminal domain: IMZ31_10885; methylmalonyl-CoA mutase, C-terminal domain: mce (IMZ31_10880).
Hydrogen peroxide => Oxygen. 2 Hydrogen peroxide <=> Oxygen + 2 H2O (R00009, EC 1.11.1.6). Catalysed by catalase: IMZ31_15475.
Glycine => Ammonia. Glycine + Tetrahydrofolate + NAD+ <=> 5,10-Methylenetetrahydrofolate + Ammonia + CO2 + NADH + H+ (R01221, EC 1.4.1.27). Catalysed by glycine cleavage system P protein (glycine dehydrogenase) subunit 1: gcvPA (IMZ31_12615); dihydrolipoyl dehydrogenase: lpdA (IMZ31_07705), lpdA (IMZ31_12390); glycine cleavage system T protein (aminomethyltransferase): gcvT (IMZ31_12620); glycine cleavage system H protein: gcvH (IMZ31_15430).
Glycolaldehyde <=> Glycolate. Glycolaldehyde + NAD+ + H2O <=> Glycolate + NADH + H+ (R01333, EC 1.2.1.21). Catalysed by lactaldehyde dehydrogenase / glycolaldehyde dehydrogenase: aldA (IMZ31_00125).
L-Glutamate => L-Glutamine. ATP + L-Glutamate + Ammonia <=> ADP + Orthophosphate + L-Glutamine (R00253, EC 6.3.1.2). Catalysed by glutamine synthetase: glnA (IMZ31_08995), glnA (IMZ31_14870).
D-Glycerate => 2-Phospho-D-glycerate. D-Glycerate + ATP <=> 2-Phospho-D-glycerate + ADP (R08572, EC 2.7.1.165). Catalysed by glycerate 2-kinase: IMZ31_11635.

Modules complete in this genome
Glyoxylate cycle (M00012)
